filtered-Reactions.tbl (DriesClose/Validation-PaRMMoSaHN): guanosine ribonucleotides de novo biosynthesis
Organism: an organism or community that the file does not name
19 reactions and 3 genes.

- ATP + 2'-Deoxy-5-hydroxymethylcytidine-5'-diphosphate <=> ADP + 2'-Deoxy-5-hydroxymethylcytidine-5'-triphosphate in the cytosol. ATP:2'-deoxy-5-hydroxymethylcytidine-5'-diphosphate phosphotransferase (EC 2.7.4.6), encoded by BCPNCO_15880.
- ATP + UDP <=> ADP + UTP in the cytosol. ATP:UDP phosphotransferase (EC 2.7.4.6), encoded by BCPNCO_15880.
- ATP + GDP <=> ADP + GTP in the cytosol. ATP:GDP phosphotransferase (EC 2.7.4.6), encoded by BCPNCO_15880.
- ATP + NDP <=> ADP + NTP in the cytosol. ATP:nucleoside-diphosphate phosphotransferase (EC 2.7.4.6), encoded by BCPNCO_15880.
- ATP + CDP <=> ADP + CTP in the cytosol. ATP:CDP phosphotransferase (EC 2.7.4.6), encoded by BCPNCO_15880.
- ATP + IDP <=> ADP + ITP in the cytosol. ATP:IDP phosphotransferase (EC 2.7.4.6), encoded by BCPNCO_15880.
- H2O + NAD + IMP <=> H+ + NADH + XMP in the cytosol. IMP:NAD+ oxidoreductase (EC 1.1.1.205, 1.2.1.14), no gene assigned.
- NH3 + ATP + XMP => PPi + 3 H+ + AMP + GMP in the cytosol. Xanthosine-5'-phosphate:ammonia ligase (AMP-forming) (EC 6.3.5.2, 6.3.4.1), encoded by BCPNCO_13845.
- H+ + ATP + GMP <=> ADP + GDP in the cytosol. ATP:GMP phosphotransferase (EC 2.7.4.8), encoded by BCPNCO_08870.
- H2O + ATP + L-Glutamine + XMP => PPi + 3 H+ + L-Glutamate + AMP + GMP in the cytosol. Xanthosine-5'-phosphate:L-glutamine amido-ligase (AMP-forming) (EC 6.3.5.2, 6.3.4.1), encoded by BCPNCO_13845.
- ATP + dADP <=> ADP + dATP in the cytosol. ATP:dADP phosphotransferase (EC 2.7.4.6), encoded by BCPNCO_15880.
- H+ + ATP + dGMP <=> ADP + dGDP in the cytosol. ATP:(d)GMP phosphotransferase (EC 2.7.4.8), encoded by BCPNCO_08870.
- ATP + dGDP <=> ADP + dGTP in the cytosol. ATP:dGDP phosphotransferase (EC 2.7.4.6), encoded by BCPNCO_15880.
- ATP + dTDP <=> ADP + TTP in the cytosol. ATP:dTDP phosphotransferase (EC 2.7.4.6), encoded by BCPNCO_15880.
- ATP + dCDP <=> ADP + dCTP in the cytosol. ATP:dCDP phosphotransferase (EC 2.7.4.6), encoded by BCPNCO_15880.
- ATP + dUDP <=> ADP + dUTP in the cytosol. ATP:dUDP phosphotransferase (EC 2.7.4.6), encoded by BCPNCO_15880.
- ATP + dIDP <=> ADP + dITP in the cytosol. ATP:dIDP phosphotransferase (EC 2.7.4.6), encoded by BCPNCO_15880.
- H2O + NAD + 6-Thioinosine 5'-monophosphate <=> H+ + NADH + 6-Thioxanthine 5'-monophosphate in the cytosol. 6-thioinosine 5'-monophosphate:NAD+ oxidoreductase (EC 1.1.1.205, 1.2.1.14), no gene assigned.
- H2O + ATP + L-Glutamine + 6-Thioxanthine 5'-monophosphate => PPi + 3 H+ + L-Glutamate + AMP + 6-Thioguanosine monophosphate in the cytosol. 6-thioxanthine 5'-monophosphate:L-glutamine amido-ligase (AMP-forming) (EC 6.3.5.2, 6.3.4.1), encoded by BCPNCO_13845.